One subsystem of blankName (saracardoso/Metabolic_Models), a genome-scale metabolic model of Homo sapiens: 37 reactions and 46 genes.

reaction | equation | compartment | EC | gene rule | PMID
MAR04239 | 2-oxoadipate + CoA + NAD+ → CO2 + glutaryl-CoA + NADH | mitochondria | 1.2.4.2 | DLD and OGDH and DLST | 10676873
Acyl Coenzyme A Dehydrogenase for Glutaryl Coenzyme A, Forming Trans-Delta-2-Glutaryl Coenzyme A | FAD + glutaryl-CoA → FADH2 + Trans-Delta-2-Glutaryl Coenzyme A | mitochondria | - | - | 16573641, 18348873, 16111821
Acyl Coenzyme A Dehydrogenase for Glutaryl Coenzyme A, Forming 3-Hydroxy-Glutaryl Coenzyme A | H2O + Trans-Delta-2-Glutaryl Coenzyme A → 3-Hydroxy-Glutaryl Coenzyme A | mitochondria | - | - | 16573641, 18348873, 16111821
Formation of 3-Hydroxy-Glutarate | H2O + 3-Hydroxy-Glutaryl Coenzyme A → CoA + H+ + 3-Hydroxy-Glutarate | mitochondria | - | - | 16573641, 18348873, 16111821
Formation of Glutaconyl Coenzyme A | FAD + glutaryl-CoA → FADH2 + Glutaconyl Coenzyme A | mitochondria | - | - | 16573641, 18348873, 16111821, 15922108 Closed in the default model.
Formation of Glutaconic Acid | H2O + Glutaconyl Coenzyme A → CoA + H+ + Glutaconate | mitochondria | - | - | 16573641, 18348873, 16111821, 15922108 Closed in the default model.
MAR04596 | 2-oxoadipate + glutamate ⇌ AKG + L-2-aminoadipate | cytosol | 2.6.1.39 | AADAT | 8087205
MAR06979 | AKG + N6,N6,N6-trimethyl-L-lysine + O2 → 3-hydroxy-N6,N6,N6-trimethyl-L-lysine + CO2 + succinate | cytosol | 1.14.11.8 | TMLHE | -
MAR06980 | 3-hydroxy-N6,N6,N6-trimethyl-L-lysine + H+ → 4-trimethylammoniobutanal + glycine | cytosol | 2.1.2.1 | SHMT2 | -
MAR06981 | 4-trimethylammoniobutanal + H2O + NAD+ → gamma-butyrobetaine + 2 H+ + NADH | cytosol | 1.2.1.47 | ALDH9A1 | -
MAR06982 | AKG + gamma-butyrobetaine + O2 → CO2 + L-carnitine + succinate | cytosol | 1.4.11.1 | BBOX1 | - Closed in the default model.
MAR04599 | 2-oxoadipate + H+ + lipoamide → CO2 + S-glutaryldihydrolipoamide | mitochondria | 1.2.4.2 | OGDH or DHTKD1 or OGDHL | 10676873
MAR06415 | CoA + S-glutaryldihydrolipoamide → dihydrolipoamide + glutaryl-CoA | mitochondria | 2.3.1.61 | DLST | 9620315
MAR04740 | 1-piperideine-6-carboxylate + H+ + H2O → 2-aminoadipate 6-semialdehyde | cytosol | 1.14.17.1 | - | 3443096, 3443096, 7759508, 7759508, 9763470, 3443096, 7759508, 3443096, 9763470, 7759508, 3443096, 9763470, 7759508, 9763470, 3443096, 9763470, 7759508, 3443096, 3443096, 9763470, 7759508, 9763470, 7759508, 3443096, 9763470, 7759508, 3443096, 9763470, 7759508, 9763470 Closed in the default model.
MAR04737 | 2-aminoadipate 6-semialdehyde + H2O + NAD+ → 2 H+ + L-2-aminoadipate + NADH | cytosol | 1.2.1.31 | ALDH7A1 | 2160277
MAR08017 | H2O + lysine + O2 → 6-amino-2-oxohexanoate + H+ + H2O2 + NH3 | peroxisome | - | - | -
MAR08018 | 6-amino-2-oxohexanoate → delta1-piperideine-2-carboxylate + H2O | peroxisome | - | - | -
MAR08019 | delta1-piperideine-2-carboxylate + H+ + NADH → L-pipecolate + NAD+ | peroxisome | - | - | -
MAR08021 | L-pipecolate + O2 → 1-piperideine-6-carboxylate + H+ + H2O2 | peroxisome | 1.5.3.1, 1.5.3.7 | PIPOX | - Closed in the default model.
MAR08025 | [protein]-L-lysine + SAM → H+ + histone-N6-methyl-L-lysine + SAH | nucleus | 2.1.1.43 | (KMT2C and KMT2B) or (KMT2C and KMT2D) or KMT2E or SETD1A or SUV39H1 or DOT1L or EZH2 or EZH1 or NSD2 or KMT5B or ASH1L or KMT2A or KMT5C or SETDB2 or SETD1B or SETDB1 or SETD7 or NSD3 or SUV39H2 or NSD1 or SETMAR or EHMT1 or SETD2 or KMT5A or EHMT2 | -
MAR08026 | histone-N6-methyl-L-lysine + SAM → [protein]-N6,N6-dimethyl-L-lysine + H+ + SAH | nucleus | 2.1.1.43 | (KMT2C and KMT2B) or (KMT2C and KMT2D) or KMT2E or SETD1A or SUV39H1 or DOT1L or EZH2 or EZH1 or NSD2 or KMT5B or ASH1L or KMT2A or KMT5C or SETDB2 or SETD1B or SETDB1 or SETD7 or NSD3 or SUV39H2 or NSD1 or SETMAR or EHMT1 or SETD2 or KMT5A or EHMT2 | -
MAR08027 | [protein]-N6,N6-dimethyl-L-lysine + SAM → [protein]-N6,N6,N6-trimethyl-L-lysine + H+ + SAH | nucleus | 2.1.1.43 | (KMT2C and KMT2B) or (KMT2C and KMT2D) or KMT2E or SETD1A or SUV39H1 or DOT1L or EZH2 or EZH1 or NSD2 or KMT5B or ASH1L or KMT2A or KMT5C or SETDB2 or SETD1B or SETDB1 or SETD7 or NSD3 or SUV39H2 or NSD1 or SETMAR or EHMT1 or SETD2 or KMT5A or EHMT2 | -
MAR08029 | [protein]-N6,N6,N6-trimethyl-L-lysine + H2O → H+ + N6,N6,N6-trimethyl-L-lysine + [protein] | endoplasmic reticulum | 3.4.21.89, 3.4.-.- | SPCS1 and SPCS2 and SPCS3 and SEC11A and SEC11C | -
Hydroxylation of 2-Oxoadipate | 2-oxoadipate + H+ + NADH → NAD+ + 2-Hydroxyadipic Acid | cytosol | 1.1.1.172 | - | 21962087 Closed in the default model.
Hydrolysis of Acetyl-Lysine | H2O + Acetyl-L-Lysine → acetate + lysine | cytosol | 3.5.1.17 | - | 21962087 Closed in the default model.
MAR06974 | [protein] + lysine → [protein]-L-lysine + H2O | cytosol | - | - | -
MAR06975 | [protein]-L-lysine + SAM → [protein]-N6-methyl-L-lysine + H+ + SAH | cytosol | 2.1.1.43 | (KMT2C and KMT2B) or (KMT2C and KMT2D) or KMT2E or SETD1A or SUV39H1 or DOT1L or NSD2 or KMT5B or ASH1L or KMT2A or KMT5C or SETDB2 or SETD1B or SETDB1 or SETD7 or NSD3 or SUV39H2 or NSD1 or SETMAR or EHMT1 or SETD2 or KMT5A or SMYD3 or EHMT2 | -
MAR06976 | [protein]-N6-methyl-L-lysine + SAM → [protein]-N6,N6-dimethyl-L-lysine + H+ + SAH | cytosol | 2.1.1.43 | (KMT2C and KMT2B) or (KMT2C and KMT2D) or KMT2E or SETD1A or SUV39H1 or DOT1L or NSD2 or KMT5B or ASH1L or KMT2A or KMT5C or SETDB2 or SETD1B or SETDB1 or SETD7 or NSD3 or SUV39H2 or NSD1 or SETMAR or EHMT1 or SETD2 or KMT5A or SMYD3 or EHMT2 | -
MAR06977 | [protein]-N6,N6-dimethyl-L-lysine + SAM → [protein]-N6,N6,N6-trimethyl-L-lysine + H+ + SAH | cytosol | 2.1.1.43 | (KMT2C and KMT2B) or (KMT2C and KMT2D) or KMT2E or SETD1A or SUV39H1 or DOT1L or NSD2 or KMT5B or ASH1L or KMT2A or KMT5C or SETDB2 or SETD1B or SETDB1 or SETD7 or NSD3 or SUV39H2 or NSD1 or SETMAR or EHMT1 or SETD2 or KMT5A or SMYD3 or EHMT2 | -
MAR06978 | [protein]-N6,N6,N6-trimethyl-L-lysine + H2O → [protein] + H+ + N6,N6,N6-trimethyl-L-lysine | cytosol | 3.4.21.89, 3.4.-.- | SPCS1 and SPCS2 and SPCS3 and SEC11A and SEC11C | -
Formation of Homocitrulline | carbamoyl-phosphate + lysine ⇌ H+ + Pi + Homocitrulline | cytosol | 2.1.3.8 | - | 21962087
Acetylation of Lysine | acetyl-CoA + lysine → CoA + H+ + Acetyl-L-Lysine | mitochondria | - | - | 21962087 Closed in the default model.
MAR04288 | AKG + H+ + lysine + NADPH → H2O + NADP+ + saccharopine | mitochondria | 1.5.1.8 | AASS | - Closed in the default model.
MAR04667 | H2O + NAD+ + saccharopine → 2-aminoadipate 6-semialdehyde + glutamate + H+ + NADH | mitochondria | 1.5.1.9 | AASS or SCCPDH | 235294, 4774398 Closed in the default model.
MAR04739 | 2-aminoadipate 6-semialdehyde + H2O + NAD+ → 2 H+ + L-2-aminoadipate + NADH | mitochondria | 1.2.1.31 | ALDH7A1 | - Closed in the default model.
MAR04597 | 2-oxoadipate + glutamate → AKG + L-2-aminoadipate | mitochondria | 2.6.1.39 | AADAT | 8087205 Closed in the default model.
MAR04668 | H2O + NADP+ + saccharopine → 2-aminoadipate 6-semialdehyde + glutamate + H+ + NADPH | mitochondria | 1.5.1.10 | AASS | 2117549 Closed in the default model.

Genes: DLD, OGDH, DLST, AASS, AADAT, DHTKD1, OGDHL, SCCPDH, ALDH7A1, KMT2C, KMT2B, KMT2D, KMT2E, SETD1A, SUV39H1, DOT1L, NSD2, KMT5B, ASH1L, KMT2A, KMT5C, SETDB2, SETD1B, SETDB1, SETD7, NSD3, SUV39H2, NSD1, SETMAR, EHMT1, SETD2, KMT5A, SMYD3, EHMT2, SPCS1, SPCS2, SPCS3, SEC11A, SEC11C, TMLHE, SHMT2, ALDH9A1, BBOX1, PIPOX, EZH2, EZH1

Subsystem: Lysine metabolism